One subsystem of metaCyc (sthiele/pyasp), a genome-scale metabolic model of an organism or community that the file does not name: 3 reactions.
The model file names no subsystems; reactions are grouped by the subsystem or pathway that their identifiers have in BiGG, VMH, KEGG or MetaCyc, so a group may be only a fragment of its pathway.

- deoxycytidine: C9H13N3O4 + a nucleoside triphosphate: C5H8O13RP3 ⇌ dCMP: C9H12N3O7P + a nucleoside diphosphate: C5H8O10RP2 in the CCO-CYTOSOL. ATP:deoxycitidine 5'-phosphotransferase, no gene assigned.
- deoxyuridine: C9H12N2O5 + ATP: C10H13N5O13P3 ⇌ 2 H+: H + dUMP: C9H11N2O8P + ADP: C10H12N5O10P2 in the CCO-CYTOSOL. ATP:deoxyuridine 5'-phosphotransferase, no gene assigned.
- thymidine: C10H14N2O5 + ATP: C10H13N5O13P3 ⇌ 2 H+: H + dTMP: C10H13N2O8P + ADP: C10H12N5O10P2 in the CCO-CYTOSOL. ATP:thymidine 5'-phosphotransferase, no gene assigned.

Subsystem: pyrimidine deoxyribonucleosides salvage